pcSecKmarx (edkerk/pcSecYeastSpecies): Reactions with no subsystem (part 93 of 112)
Organism: an organism or community that the file does not name
17112 reactions and 738 genes.

- 865 ATP + 1730 H2O + 865 GTP + 22 Val-tRNA(Val) + 30 Ile-tRNA(Ile) + 44 Leu-tRNA(Leu) + 3 Trp-tRNA(Trp) + 11 Met-tRNA(Met) + 5 Cys-tRNA(Cys) + 10 His-tRNA(His) + 8 Tyr-tRNA(Tyr) + 31 Ala-tRNA(Ala) + 22 Asn-tRNA(Asn) + 13 Gln-tRNA(Gln) + 40 Gly-tRNA(Gly) + 23 Lys-tRNA(Lys) + 18 Phe-tRNA(Phe) + 23 Pro-tRNA(Pro) + 37 Ser-tRNA(Ser) + 34 Thr-tRNA(Thr) + 27 Asp-tRNA(Asp) + 15 s_0428 + 16 s_0748 -> 1730 H+ + 865 ADP + 1730 phosphate + 865 GDP + 22 tRNA(Val), cytoplasmic + 30 tRNA(Ile), cytoplasmic + 44 tRNA(Leu), cytoplasmic + 3 tRNA(Trp), cytoplasmic + 11 tRNA(Met), cytoplasmic + 5 tRNA(Cys), cytoplasmic + 10 tRNA(His), cytoplasmic + 8 tRNA(Tyr), cytoplasmic + 31 tRNA(Ala), cytoplasmic + 22 tRNA(Asn), cytoplasmic + 13 tRNA(Gln), cytoplasmic + 40 tRNA(Gly), cytoplasmic + 23 tRNA(Lys), cytoplasmic + 18 tRNA(Phe), cytoplasmic + 23 tRNA(Pro), cytoplasmic + 37 tRNA(Ser), cytoplasmic + 34 tRNA(Thr), cytoplasmic + 27 tRNA(Asp), cytoplasmic + KLMA 70184 peptide + 15 s_1583 + 16 s_1591 in the cytoplasm. r_KLMA_70184_peptide_translation, no gene assigned.
- 469 ATP + 938 H2O + 469 GTP + 16 Val-tRNA(Val) + 17 Ile-tRNA(Ile) + 29 Leu-tRNA(Leu) + 7 Trp-tRNA(Trp) + 5 Met-tRNA(Met) + 7 Cys-tRNA(Cys) + 10 His-tRNA(His) + 20 Tyr-tRNA(Tyr) + 10 Ala-tRNA(Ala) + 13 Asn-tRNA(Asn) + 4 Gln-tRNA(Gln) + 11 Gly-tRNA(Gly) + 13 Lys-tRNA(Lys) + 19 Phe-tRNA(Phe) + 4 Pro-tRNA(Pro) + 16 Ser-tRNA(Ser) + 15 Thr-tRNA(Thr) + 3 Asp-tRNA(Asp) + 8 s_0428 + 7 s_0748 -> 938 H+ + 469 ADP + 938 phosphate + 469 GDP + 16 tRNA(Val), cytoplasmic + 17 tRNA(Ile), cytoplasmic + 29 tRNA(Leu), cytoplasmic + 7 tRNA(Trp), cytoplasmic + 5 tRNA(Met), cytoplasmic + 7 tRNA(Cys), cytoplasmic + 10 tRNA(His), cytoplasmic + 20 tRNA(Tyr), cytoplasmic + 10 tRNA(Ala), cytoplasmic + 13 tRNA(Asn), cytoplasmic + 4 tRNA(Gln), cytoplasmic + 11 tRNA(Gly), cytoplasmic + 13 tRNA(Lys), cytoplasmic + 19 tRNA(Phe), cytoplasmic + 4 tRNA(Pro), cytoplasmic + 16 tRNA(Ser), cytoplasmic + 15 tRNA(Thr), cytoplasmic + 3 tRNA(Asp), cytoplasmic + KLMA 70185 peptide + 8 s_1583 + 7 s_1591 in the cytoplasm. r_KLMA_70185_peptide_translation, no gene assigned.
- 1041 ATP + 2082 H2O + 1041 GTP + 37 Val-tRNA(Val) + 42 Ile-tRNA(Ile) + 47 Leu-tRNA(Leu) + 14 Trp-tRNA(Trp) + 14 Met-tRNA(Met) + 14 Cys-tRNA(Cys) + 6 His-tRNA(His) + 22 Tyr-tRNA(Tyr) + 49 Ala-tRNA(Ala) + 25 Asn-tRNA(Asn) + 8 Gln-tRNA(Gln) + 48 Gly-tRNA(Gly) + 20 Lys-tRNA(Lys) + 40 Phe-tRNA(Phe) + 17 Pro-tRNA(Pro) + 37 Ser-tRNA(Ser) + 28 Thr-tRNA(Thr) + 15 Asp-tRNA(Asp) + 15 s_0428 + 22 s_0748 -> 2082 H+ + 1041 ADP + 2082 phosphate + 1041 GDP + 37 tRNA(Val), cytoplasmic + 42 tRNA(Ile), cytoplasmic + 47 tRNA(Leu), cytoplasmic + 14 tRNA(Trp), cytoplasmic + 14 tRNA(Met), cytoplasmic + 14 tRNA(Cys), cytoplasmic + 6 tRNA(His), cytoplasmic + 22 tRNA(Tyr), cytoplasmic + 49 tRNA(Ala), cytoplasmic + 25 tRNA(Asn), cytoplasmic + 8 tRNA(Gln), cytoplasmic + 48 tRNA(Gly), cytoplasmic + 20 tRNA(Lys), cytoplasmic + 40 tRNA(Phe), cytoplasmic + 17 tRNA(Pro), cytoplasmic + 37 tRNA(Ser), cytoplasmic + 28 tRNA(Thr), cytoplasmic + 15 tRNA(Asp), cytoplasmic + KLMA 70186 peptide + 15 s_1583 + 22 s_1591 in the cytoplasm. r_KLMA_70186_peptide_translation, no gene assigned.
- 2299 ATP + 4598 H2O + 2299 GTP + 89 Val-tRNA(Val) + 76 Ile-tRNA(Ile) + 113 Leu-tRNA(Leu) + 13 Trp-tRNA(Trp) + 33 Met-tRNA(Met) + 18 Cys-tRNA(Cys) + 21 His-tRNA(His) + 40 Tyr-tRNA(Tyr) + 59 Ala-tRNA(Ala) + 64 Asn-tRNA(Asn) + 41 Gln-tRNA(Gln) + 50 Gly-tRNA(Gly) + 76 Lys-tRNA(Lys) + 55 Phe-tRNA(Phe) + 41 Pro-tRNA(Pro) + 107 Ser-tRNA(Ser) + 87 Thr-tRNA(Thr) + 64 Asp-tRNA(Asp) + 41 s_0428 + 61 s_0748 -> 4598 H+ + 2299 ADP + 4598 phosphate + 2299 GDP + 89 tRNA(Val), cytoplasmic + 76 tRNA(Ile), cytoplasmic + 113 tRNA(Leu), cytoplasmic + 13 tRNA(Trp), cytoplasmic + 33 tRNA(Met), cytoplasmic + 18 tRNA(Cys), cytoplasmic + 21 tRNA(His), cytoplasmic + 40 tRNA(Tyr), cytoplasmic + 59 tRNA(Ala), cytoplasmic + 64 tRNA(Asn), cytoplasmic + 41 tRNA(Gln), cytoplasmic + 50 tRNA(Gly), cytoplasmic + 76 tRNA(Lys), cytoplasmic + 55 tRNA(Phe), cytoplasmic + 41 tRNA(Pro), cytoplasmic + 107 tRNA(Ser), cytoplasmic + 87 tRNA(Thr), cytoplasmic + 64 tRNA(Asp), cytoplasmic + KLMA 70191 peptide + 41 s_1583 + 61 s_1591 in the cytoplasm. r_KLMA_70191_peptide_translation, no gene assigned.
- 649 ATP + 1298 H2O + 649 GTP + 24 Val-tRNA(Val) + 23 Ile-tRNA(Ile) + 21 Leu-tRNA(Leu) + 4 Trp-tRNA(Trp) + 6 Met-tRNA(Met) + 3 Cys-tRNA(Cys) + 10 His-tRNA(His) + 5 Tyr-tRNA(Tyr) + 25 Ala-tRNA(Ala) + 14 Asn-tRNA(Asn) + 11 Gln-tRNA(Gln) + 22 Gly-tRNA(Gly) + 23 Lys-tRNA(Lys) + 17 Phe-tRNA(Phe) + 17 Pro-tRNA(Pro) + 30 Ser-tRNA(Ser) + 16 Thr-tRNA(Thr) + 19 Asp-tRNA(Asp) + 15 s_0428 + 19 s_0748 -> 1298 H+ + 649 ADP + 1298 phosphate + 649 GDP + 24 tRNA(Val), cytoplasmic + 23 tRNA(Ile), cytoplasmic + 21 tRNA(Leu), cytoplasmic + 4 tRNA(Trp), cytoplasmic + 6 tRNA(Met), cytoplasmic + 3 tRNA(Cys), cytoplasmic + 10 tRNA(His), cytoplasmic + 5 tRNA(Tyr), cytoplasmic + 25 tRNA(Ala), cytoplasmic + 14 tRNA(Asn), cytoplasmic + 11 tRNA(Gln), cytoplasmic + 22 tRNA(Gly), cytoplasmic + 23 tRNA(Lys), cytoplasmic + 17 tRNA(Phe), cytoplasmic + 17 tRNA(Pro), cytoplasmic + 30 tRNA(Ser), cytoplasmic + 16 tRNA(Thr), cytoplasmic + 19 tRNA(Asp), cytoplasmic + KLMA 70192 peptide + 15 s_1583 + 19 s_1591 in the cytoplasm. r_KLMA_70192_peptide_translation, no gene assigned.
- 1505 ATP + 3010 H2O + 1505 GTP + 52 Val-tRNA(Val) + 50 Ile-tRNA(Ile) + 63 Leu-tRNA(Leu) + 9 Trp-tRNA(Trp) + 23 Met-tRNA(Met) + 17 Cys-tRNA(Cys) + 18 His-tRNA(His) + 31 Tyr-tRNA(Tyr) + 31 Ala-tRNA(Ala) + 32 Asn-tRNA(Asn) + 26 Gln-tRNA(Gln) + 49 Gly-tRNA(Gly) + 51 Lys-tRNA(Lys) + 33 Phe-tRNA(Phe) + 41 Pro-tRNA(Pro) + 56 Ser-tRNA(Ser) + 47 Thr-tRNA(Thr) + 43 Asp-tRNA(Asp) + 21 s_0428 + 59 s_0748 -> 3010 H+ + 1505 ADP + 3010 phosphate + 1505 GDP + 52 tRNA(Val), cytoplasmic + 50 tRNA(Ile), cytoplasmic + 63 tRNA(Leu), cytoplasmic + 9 tRNA(Trp), cytoplasmic + 23 tRNA(Met), cytoplasmic + 17 tRNA(Cys), cytoplasmic + 18 tRNA(His), cytoplasmic + 31 tRNA(Tyr), cytoplasmic + 31 tRNA(Ala), cytoplasmic + 32 tRNA(Asn), cytoplasmic + 26 tRNA(Gln), cytoplasmic + 49 tRNA(Gly), cytoplasmic + 51 tRNA(Lys), cytoplasmic + 33 tRNA(Phe), cytoplasmic + 41 tRNA(Pro), cytoplasmic + 56 tRNA(Ser), cytoplasmic + 47 tRNA(Thr), cytoplasmic + 43 tRNA(Asp), cytoplasmic + KLMA 70193 peptide + 21 s_1583 + 59 s_1591 in the cytoplasm. r_KLMA_70193_peptide_translation, no gene assigned.
- 1079 ATP + 2158 H2O + 1079 GTP + 36 Val-tRNA(Val) + 36 Ile-tRNA(Ile) + 67 Leu-tRNA(Leu) + 11 Trp-tRNA(Trp) + 14 Met-tRNA(Met) + 3 Cys-tRNA(Cys) + 10 His-tRNA(His) + 26 Tyr-tRNA(Tyr) + 39 Ala-tRNA(Ala) + 25 Asn-tRNA(Asn) + 13 Gln-tRNA(Gln) + 28 Gly-tRNA(Gly) + 22 Lys-tRNA(Lys) + 43 Phe-tRNA(Phe) + 26 Pro-tRNA(Pro) + 40 Ser-tRNA(Ser) + 47 Thr-tRNA(Thr) + 24 Asp-tRNA(Asp) + 13 s_0428 + 16 s_0748 -> 2158 H+ + 1079 ADP + 2158 phosphate + 1079 GDP + 36 tRNA(Val), cytoplasmic + 36 tRNA(Ile), cytoplasmic + 67 tRNA(Leu), cytoplasmic + 11 tRNA(Trp), cytoplasmic + 14 tRNA(Met), cytoplasmic + 3 tRNA(Cys), cytoplasmic + 10 tRNA(His), cytoplasmic + 26 tRNA(Tyr), cytoplasmic + 39 tRNA(Ala), cytoplasmic + 25 tRNA(Asn), cytoplasmic + 13 tRNA(Gln), cytoplasmic + 28 tRNA(Gly), cytoplasmic + 22 tRNA(Lys), cytoplasmic + 43 tRNA(Phe), cytoplasmic + 26 tRNA(Pro), cytoplasmic + 40 tRNA(Ser), cytoplasmic + 47 tRNA(Thr), cytoplasmic + 24 tRNA(Asp), cytoplasmic + KLMA 70199 peptide + 13 s_1583 + 16 s_1591 in the cytoplasm. r_KLMA_70199_peptide_translation, no gene assigned.
- 371 ATP + 742 H2O + 371 GTP + 11 Val-tRNA(Val) + 9 Ile-tRNA(Ile) + 18 Leu-tRNA(Leu) + 5 Met-tRNA(Met) + His-tRNA(His) + 7 Tyr-tRNA(Tyr) + 23 Ala-tRNA(Ala) + 8 Asn-tRNA(Asn) + 9 Gln-tRNA(Gln) + 9 Gly-tRNA(Gly) + 13 Lys-tRNA(Lys) + 7 Phe-tRNA(Phe) + 10 Pro-tRNA(Pro) + 19 Ser-tRNA(Ser) + 5 Thr-tRNA(Thr) + 5 Asp-tRNA(Asp) + 8 s_0428 + 18 s_0748 -> 742 H+ + 371 ADP + 742 phosphate + 371 GDP + 11 tRNA(Val), cytoplasmic + 9 tRNA(Ile), cytoplasmic + 18 tRNA(Leu), cytoplasmic + 5 tRNA(Met), cytoplasmic + tRNA(His), cytoplasmic + 7 tRNA(Tyr), cytoplasmic + 23 tRNA(Ala), cytoplasmic + 8 tRNA(Asn), cytoplasmic + 9 tRNA(Gln), cytoplasmic + 9 tRNA(Gly), cytoplasmic + 13 tRNA(Lys), cytoplasmic + 7 tRNA(Phe), cytoplasmic + 10 tRNA(Pro), cytoplasmic + 19 tRNA(Ser), cytoplasmic + 5 tRNA(Thr), cytoplasmic + 5 tRNA(Asp), cytoplasmic + KLMA 70202 peptide + 8 s_1583 + 18 s_1591 in the cytoplasm. r_KLMA_70202_peptide_translation, no gene assigned.
- 1145 ATP + 2290 H2O + 1145 GTP + 43 Val-tRNA(Val) + 46 Ile-tRNA(Ile) + 62 Leu-tRNA(Leu) + 9 Trp-tRNA(Trp) + 13 Met-tRNA(Met) + 19 Cys-tRNA(Cys) + 7 His-tRNA(His) + 27 Tyr-tRNA(Tyr) + 47 Ala-tRNA(Ala) + 21 Asn-tRNA(Asn) + 18 Gln-tRNA(Gln) + 43 Gly-tRNA(Gly) + 23 Lys-tRNA(Lys) + 40 Phe-tRNA(Phe) + 24 Pro-tRNA(Pro) + 48 Ser-tRNA(Ser) + 28 Thr-tRNA(Thr) + 17 Asp-tRNA(Asp) + 18 s_0428 + 19 s_0748 -> 2290 H+ + 1145 ADP + 2290 phosphate + 1145 GDP + 43 tRNA(Val), cytoplasmic + 46 tRNA(Ile), cytoplasmic + 62 tRNA(Leu), cytoplasmic + 9 tRNA(Trp), cytoplasmic + 13 tRNA(Met), cytoplasmic + 19 tRNA(Cys), cytoplasmic + 7 tRNA(His), cytoplasmic + 27 tRNA(Tyr), cytoplasmic + 47 tRNA(Ala), cytoplasmic + 21 tRNA(Asn), cytoplasmic + 18 tRNA(Gln), cytoplasmic + 43 tRNA(Gly), cytoplasmic + 23 tRNA(Lys), cytoplasmic + 40 tRNA(Phe), cytoplasmic + 24 tRNA(Pro), cytoplasmic + 48 tRNA(Ser), cytoplasmic + 28 tRNA(Thr), cytoplasmic + 17 tRNA(Asp), cytoplasmic + KLMA 70214 peptide + 18 s_1583 + 19 s_1591 in the cytoplasm. r_KLMA_70214_peptide_translation, no gene assigned.
- 333 ATP + 666 H2O + 333 GTP + 15 Val-tRNA(Val) + 17 Ile-tRNA(Ile) + 19 Leu-tRNA(Leu) + 8 Met-tRNA(Met) + 5 Cys-tRNA(Cys) + 2 His-tRNA(His) + 6 Tyr-tRNA(Tyr) + 14 Ala-tRNA(Ala) + 2 Asn-tRNA(Asn) + 3 Gln-tRNA(Gln) + 23 Gly-tRNA(Gly) + 4 Lys-tRNA(Lys) + 12 Phe-tRNA(Phe) + 6 Pro-tRNA(Pro) + 16 Ser-tRNA(Ser) + 4 Thr-tRNA(Thr) + 3 Asp-tRNA(Asp) + 3 s_0428 + 4 s_0748 -> 666 H+ + 333 ADP + 666 phosphate + 333 GDP + 15 tRNA(Val), cytoplasmic + 17 tRNA(Ile), cytoplasmic + 19 tRNA(Leu), cytoplasmic + 8 tRNA(Met), cytoplasmic + 5 tRNA(Cys), cytoplasmic + 2 tRNA(His), cytoplasmic + 6 tRNA(Tyr), cytoplasmic + 14 tRNA(Ala), cytoplasmic + 2 tRNA(Asn), cytoplasmic + 3 tRNA(Gln), cytoplasmic + 23 tRNA(Gly), cytoplasmic + 4 tRNA(Lys), cytoplasmic + 12 tRNA(Phe), cytoplasmic + 6 tRNA(Pro), cytoplasmic + 16 tRNA(Ser), cytoplasmic + 4 tRNA(Thr), cytoplasmic + 3 tRNA(Asp), cytoplasmic + KLMA 70216 peptide + 3 s_1583 + 4 s_1591 in the cytoplasm. r_KLMA_70216_peptide_translation, no gene assigned.
- 573 ATP + 1146 H2O + 573 GTP + 22 Val-tRNA(Val) + 21 Ile-tRNA(Ile) + 21 Leu-tRNA(Leu) + 7 Met-tRNA(Met) + Cys-tRNA(Cys) + 5 His-tRNA(His) + 8 Tyr-tRNA(Tyr) + 30 Ala-tRNA(Ala) + 22 Asn-tRNA(Asn) + 35 Gln-tRNA(Gln) + 13 Gly-tRNA(Gly) + 15 Lys-tRNA(Lys) + 5 Phe-tRNA(Phe) + 4 Pro-tRNA(Pro) + 10 Ser-tRNA(Ser) + 8 Thr-tRNA(Thr) + 14 Asp-tRNA(Asp) + 18 s_0428 + 27 s_0748 -> 1146 H+ + 573 ADP + 1146 phosphate + 573 GDP + 22 tRNA(Val), cytoplasmic + 21 tRNA(Ile), cytoplasmic + 21 tRNA(Leu), cytoplasmic + 7 tRNA(Met), cytoplasmic + tRNA(Cys), cytoplasmic + 5 tRNA(His), cytoplasmic + 8 tRNA(Tyr), cytoplasmic + 30 tRNA(Ala), cytoplasmic + 22 tRNA(Asn), cytoplasmic + 35 tRNA(Gln), cytoplasmic + 13 tRNA(Gly), cytoplasmic + 15 tRNA(Lys), cytoplasmic + 5 tRNA(Phe), cytoplasmic + 4 tRNA(Pro), cytoplasmic + 10 tRNA(Ser), cytoplasmic + 8 tRNA(Thr), cytoplasmic + 14 tRNA(Asp), cytoplasmic + KLMA 70218 peptide + 18 s_1583 + 27 s_1591 in the cytoplasm. r_KLMA_70218_peptide_translation, no gene assigned.
- 3791 ATP + 7582 H2O + 3791 GTP + 121 Val-tRNA(Val) + 120 Ile-tRNA(Ile) + 162 Leu-tRNA(Leu) + 19 Trp-tRNA(Trp) + 42 Met-tRNA(Met) + 12 Cys-tRNA(Cys) + 31 His-tRNA(His) + 61 Tyr-tRNA(Tyr) + 185 Ala-tRNA(Ala) + 76 Asn-tRNA(Asn) + 80 Gln-tRNA(Gln) + 143 Gly-tRNA(Gly) + 141 Lys-tRNA(Lys) + 63 Phe-tRNA(Phe) + 80 Pro-tRNA(Pro) + 140 Ser-tRNA(Ser) + 103 Thr-tRNA(Thr) + 87 Asp-tRNA(Asp) + 63 s_0428 + 166 s_0748 -> 7582 H+ + 3791 ADP + 7582 phosphate + 3791 GDP + 121 tRNA(Val), cytoplasmic + 120 tRNA(Ile), cytoplasmic + 162 tRNA(Leu), cytoplasmic + 19 tRNA(Trp), cytoplasmic + 42 tRNA(Met), cytoplasmic + 12 tRNA(Cys), cytoplasmic + 31 tRNA(His), cytoplasmic + 61 tRNA(Tyr), cytoplasmic + 185 tRNA(Ala), cytoplasmic + 76 tRNA(Asn), cytoplasmic + 80 tRNA(Gln), cytoplasmic + 143 tRNA(Gly), cytoplasmic + 141 tRNA(Lys), cytoplasmic + 63 tRNA(Phe), cytoplasmic + 80 tRNA(Pro), cytoplasmic + 140 tRNA(Ser), cytoplasmic + 103 tRNA(Thr), cytoplasmic + 87 tRNA(Asp), cytoplasmic + KLMA 70219 peptide + 63 s_1583 + 166 s_1591 in the cytoplasm. r_KLMA_70219_peptide_translation, no gene assigned.
- 633 ATP + 1266 H2O + 633 GTP + 29 Val-tRNA(Val) + 24 Ile-tRNA(Ile) + 35 Leu-tRNA(Leu) + 3 Trp-tRNA(Trp) + 10 Met-tRNA(Met) + 3 Cys-tRNA(Cys) + 8 His-tRNA(His) + 8 Tyr-tRNA(Tyr) + 19 Ala-tRNA(Ala) + 12 Asn-tRNA(Asn) + 3 Gln-tRNA(Gln) + 22 Gly-tRNA(Gly) + 25 Lys-tRNA(Lys) + 14 Phe-tRNA(Phe) + 7 Pro-tRNA(Pro) + 22 Ser-tRNA(Ser) + 14 Thr-tRNA(Thr) + 22 Asp-tRNA(Asp) + 16 s_0428 + 20 s_0748 -> 1266 H+ + 633 ADP + 1266 phosphate + 633 GDP + 29 tRNA(Val), cytoplasmic + 24 tRNA(Ile), cytoplasmic + 35 tRNA(Leu), cytoplasmic + 3 tRNA(Trp), cytoplasmic + 10 tRNA(Met), cytoplasmic + 3 tRNA(Cys), cytoplasmic + 8 tRNA(His), cytoplasmic + 8 tRNA(Tyr), cytoplasmic + 19 tRNA(Ala), cytoplasmic + 12 tRNA(Asn), cytoplasmic + 3 tRNA(Gln), cytoplasmic + 22 tRNA(Gly), cytoplasmic + 25 tRNA(Lys), cytoplasmic + 14 tRNA(Phe), cytoplasmic + 7 tRNA(Pro), cytoplasmic + 22 tRNA(Ser), cytoplasmic + 14 tRNA(Thr), cytoplasmic + 22 tRNA(Asp), cytoplasmic + KLMA 70223 peptide + 16 s_1583 + 20 s_1591 in the cytoplasm. r_KLMA_70223_peptide_translation, no gene assigned.
- 615 ATP + 1230 H2O + 615 GTP + 23 Val-tRNA(Val) + 20 Ile-tRNA(Ile) + 28 Leu-tRNA(Leu) + Trp-tRNA(Trp) + 8 Met-tRNA(Met) + 5 Cys-tRNA(Cys) + 12 His-tRNA(His) + 8 Tyr-tRNA(Tyr) + 24 Ala-tRNA(Ala) + 10 Asn-tRNA(Asn) + 4 Gln-tRNA(Gln) + 23 Gly-tRNA(Gly) + 16 Lys-tRNA(Lys) + 15 Phe-tRNA(Phe) + 18 Pro-tRNA(Pro) + 25 Ser-tRNA(Ser) + 16 Thr-tRNA(Thr) + 13 Asp-tRNA(Asp) + 14 s_0428 + 24 s_0748 -> 1230 H+ + 615 ADP + 1230 phosphate + 615 GDP + 23 tRNA(Val), cytoplasmic + 20 tRNA(Ile), cytoplasmic + 28 tRNA(Leu), cytoplasmic + tRNA(Trp), cytoplasmic + 8 tRNA(Met), cytoplasmic + 5 tRNA(Cys), cytoplasmic + 12 tRNA(His), cytoplasmic + 8 tRNA(Tyr), cytoplasmic + 24 tRNA(Ala), cytoplasmic + 10 tRNA(Asn), cytoplasmic + 4 tRNA(Gln), cytoplasmic + 23 tRNA(Gly), cytoplasmic + 16 tRNA(Lys), cytoplasmic + 15 tRNA(Phe), cytoplasmic + 18 tRNA(Pro), cytoplasmic + 25 tRNA(Ser), cytoplasmic + 16 tRNA(Thr), cytoplasmic + 13 tRNA(Asp), cytoplasmic + KLMA 70249 peptide + 14 s_1583 + 24 s_1591 in the cytoplasm. r_KLMA_70249_peptide_translation, no gene assigned.
- 1113 ATP + 2226 H2O + 1113 GTP + 19 Val-tRNA(Val) + 34 Ile-tRNA(Ile) + 49 Leu-tRNA(Leu) + 12 Trp-tRNA(Trp) + 15 Met-tRNA(Met) + 3 Cys-tRNA(Cys) + 13 His-tRNA(His) + 28 Tyr-tRNA(Tyr) + 32 Ala-tRNA(Ala) + 22 Asn-tRNA(Asn) + 15 Gln-tRNA(Gln) + 48 Gly-tRNA(Gly) + 41 Lys-tRNA(Lys) + 29 Phe-tRNA(Phe) + 35 Pro-tRNA(Pro) + 25 Ser-tRNA(Ser) + 36 Thr-tRNA(Thr) + 39 Asp-tRNA(Asp) + 19 s_0428 + 42 s_0748 -> 2226 H+ + 1113 ADP + 2226 phosphate + 1113 GDP + 19 tRNA(Val), cytoplasmic + 34 tRNA(Ile), cytoplasmic + 49 tRNA(Leu), cytoplasmic + 12 tRNA(Trp), cytoplasmic + 15 tRNA(Met), cytoplasmic + 3 tRNA(Cys), cytoplasmic + 13 tRNA(His), cytoplasmic + 28 tRNA(Tyr), cytoplasmic + 32 tRNA(Ala), cytoplasmic + 22 tRNA(Asn), cytoplasmic + 15 tRNA(Gln), cytoplasmic + 48 tRNA(Gly), cytoplasmic + 41 tRNA(Lys), cytoplasmic + 29 tRNA(Phe), cytoplasmic + 35 tRNA(Pro), cytoplasmic + 25 tRNA(Ser), cytoplasmic + 36 tRNA(Thr), cytoplasmic + 39 tRNA(Asp), cytoplasmic + KLMA 70251 peptide + 19 s_1583 + 42 s_1591 in the cytoplasm. r_KLMA_70251_peptide_translation, no gene assigned.
- 1055 ATP + 2110 H2O + 1055 GTP + 37 Val-tRNA(Val) + 38 Ile-tRNA(Ile) + 42 Leu-tRNA(Leu) + 15 Trp-tRNA(Trp) + 9 Met-tRNA(Met) + 8 Cys-tRNA(Cys) + 12 His-tRNA(His) + 21 Tyr-tRNA(Tyr) + 28 Ala-tRNA(Ala) + 28 Asn-tRNA(Asn) + 18 Gln-tRNA(Gln) + 38 Gly-tRNA(Gly) + 23 Lys-tRNA(Lys) + 24 Phe-tRNA(Phe) + 24 Pro-tRNA(Pro) + 46 Ser-tRNA(Ser) + 33 Thr-tRNA(Thr) + 21 Asp-tRNA(Asp) + 23 s_0428 + 39 s_0748 -> 2110 H+ + 1055 ADP + 2110 phosphate + 1055 GDP + 37 tRNA(Val), cytoplasmic + 38 tRNA(Ile), cytoplasmic + 42 tRNA(Leu), cytoplasmic + 15 tRNA(Trp), cytoplasmic + 9 tRNA(Met), cytoplasmic + 8 tRNA(Cys), cytoplasmic + 12 tRNA(His), cytoplasmic + 21 tRNA(Tyr), cytoplasmic + 28 tRNA(Ala), cytoplasmic + 28 tRNA(Asn), cytoplasmic + 18 tRNA(Gln), cytoplasmic + 38 tRNA(Gly), cytoplasmic + 23 tRNA(Lys), cytoplasmic + 24 tRNA(Phe), cytoplasmic + 24 tRNA(Pro), cytoplasmic + 46 tRNA(Ser), cytoplasmic + 33 tRNA(Thr), cytoplasmic + 21 tRNA(Asp), cytoplasmic + KLMA 70261 peptide + 23 s_1583 + 39 s_1591 in the cytoplasm. r_KLMA_70261_peptide_translation, no gene assigned.
- 623 ATP + 1246 H2O + 623 GTP + 23 Val-tRNA(Val) + 24 Ile-tRNA(Ile) + 33 Leu-tRNA(Leu) + 5 Trp-tRNA(Trp) + 9 Met-tRNA(Met) + Cys-tRNA(Cys) + 9 His-tRNA(His) + 13 Tyr-tRNA(Tyr) + 9 Ala-tRNA(Ala) + 15 Asn-tRNA(Asn) + 4 Gln-tRNA(Gln) + 21 Gly-tRNA(Gly) + 23 Lys-tRNA(Lys) + 14 Phe-tRNA(Phe) + 17 Pro-tRNA(Pro) + 25 Ser-tRNA(Ser) + 22 Thr-tRNA(Thr) + 16 Asp-tRNA(Asp) + 9 s_0428 + 19 s_0748 -> 1246 H+ + 623 ADP + 1246 phosphate + 623 GDP + 23 tRNA(Val), cytoplasmic + 24 tRNA(Ile), cytoplasmic + 33 tRNA(Leu), cytoplasmic + 5 tRNA(Trp), cytoplasmic + 9 tRNA(Met), cytoplasmic + tRNA(Cys), cytoplasmic + 9 tRNA(His), cytoplasmic + 13 tRNA(Tyr), cytoplasmic + 9 tRNA(Ala), cytoplasmic + 15 tRNA(Asn), cytoplasmic + 4 tRNA(Gln), cytoplasmic + 21 tRNA(Gly), cytoplasmic + 23 tRNA(Lys), cytoplasmic + 14 tRNA(Phe), cytoplasmic + 17 tRNA(Pro), cytoplasmic + 25 tRNA(Ser), cytoplasmic + 22 tRNA(Thr), cytoplasmic + 16 tRNA(Asp), cytoplasmic + KLMA 70262 peptide + 9 s_1583 + 19 s_1591 in the cytoplasm. r_KLMA_70262_peptide_translation, no gene assigned.
- 1113 ATP + 2226 H2O + 1113 GTP + 19 Val-tRNA(Val) + 34 Ile-tRNA(Ile) + 49 Leu-tRNA(Leu) + 12 Trp-tRNA(Trp) + 15 Met-tRNA(Met) + 3 Cys-tRNA(Cys) + 13 His-tRNA(His) + 28 Tyr-tRNA(Tyr) + 32 Ala-tRNA(Ala) + 22 Asn-tRNA(Asn) + 15 Gln-tRNA(Gln) + 48 Gly-tRNA(Gly) + 41 Lys-tRNA(Lys) + 29 Phe-tRNA(Phe) + 35 Pro-tRNA(Pro) + 25 Ser-tRNA(Ser) + 36 Thr-tRNA(Thr) + 39 Asp-tRNA(Asp) + 19 s_0428 + 42 s_0748 -> 2226 H+ + 1113 ADP + 2226 phosphate + 1113 GDP + 19 tRNA(Val), cytoplasmic + 34 tRNA(Ile), cytoplasmic + 49 tRNA(Leu), cytoplasmic + 12 tRNA(Trp), cytoplasmic + 15 tRNA(Met), cytoplasmic + 3 tRNA(Cys), cytoplasmic + 13 tRNA(His), cytoplasmic + 28 tRNA(Tyr), cytoplasmic + 32 tRNA(Ala), cytoplasmic + 22 tRNA(Asn), cytoplasmic + 15 tRNA(Gln), cytoplasmic + 48 tRNA(Gly), cytoplasmic + 41 tRNA(Lys), cytoplasmic + 29 tRNA(Phe), cytoplasmic + 35 tRNA(Pro), cytoplasmic + 25 tRNA(Ser), cytoplasmic + 36 tRNA(Thr), cytoplasmic + 39 tRNA(Asp), cytoplasmic + KLMA 70271 peptide + 19 s_1583 + 42 s_1591 in the cytoplasm. r_KLMA_70271_peptide_translation, no gene assigned.
- 391 ATP + 782 H2O + 391 GTP + 13 Val-tRNA(Val) + 10 Ile-tRNA(Ile) + 20 Leu-tRNA(Leu) + Trp-tRNA(Trp) + 4 Met-tRNA(Met) + 2 Cys-tRNA(Cys) + 5 His-tRNA(His) + 9 Tyr-tRNA(Tyr) + 14 Ala-tRNA(Ala) + 14 Asn-tRNA(Asn) + 7 Gln-tRNA(Gln) + 2 Gly-tRNA(Gly) + 14 Lys-tRNA(Lys) + 3 Phe-tRNA(Phe) + 9 Pro-tRNA(Pro) + 28 Ser-tRNA(Ser) + 13 Thr-tRNA(Thr) + 10 Asp-tRNA(Asp) + 4 s_0428 + 13 s_0748 -> 782 H+ + 391 ADP + 782 phosphate + 391 GDP + 13 tRNA(Val), cytoplasmic + 10 tRNA(Ile), cytoplasmic + 20 tRNA(Leu), cytoplasmic + tRNA(Trp), cytoplasmic + 4 tRNA(Met), cytoplasmic + 2 tRNA(Cys), cytoplasmic + 5 tRNA(His), cytoplasmic + 9 tRNA(Tyr), cytoplasmic + 14 tRNA(Ala), cytoplasmic + 14 tRNA(Asn), cytoplasmic + 7 tRNA(Gln), cytoplasmic + 2 tRNA(Gly), cytoplasmic + 14 tRNA(Lys), cytoplasmic + 3 tRNA(Phe), cytoplasmic + 9 tRNA(Pro), cytoplasmic + 28 tRNA(Ser), cytoplasmic + 13 tRNA(Thr), cytoplasmic + 10 tRNA(Asp), cytoplasmic + KLMA 70278 peptide + 4 s_1583 + 13 s_1591 in the cytoplasm. r_KLMA_70278_peptide_translation, no gene assigned.
- 1149 ATP + 2298 H2O + 1149 GTP + 27 Val-tRNA(Val) + 35 Ile-tRNA(Ile) + 50 Leu-tRNA(Leu) + 12 Trp-tRNA(Trp) + 11 Met-tRNA(Met) + 8 Cys-tRNA(Cys) + 17 His-tRNA(His) + 22 Tyr-tRNA(Tyr) + 56 Ala-tRNA(Ala) + 13 Asn-tRNA(Asn) + 18 Gln-tRNA(Gln) + 33 Gly-tRNA(Gly) + 41 Lys-tRNA(Lys) + 23 Phe-tRNA(Phe) + 31 Pro-tRNA(Pro) + 34 Ser-tRNA(Ser) + 29 Thr-tRNA(Thr) + 47 Asp-tRNA(Asp) + 27 s_0428 + 40 s_0748 -> 2298 H+ + 1149 ADP + 2298 phosphate + 1149 GDP + 27 tRNA(Val), cytoplasmic + 35 tRNA(Ile), cytoplasmic + 50 tRNA(Leu), cytoplasmic + 12 tRNA(Trp), cytoplasmic + 11 tRNA(Met), cytoplasmic + 8 tRNA(Cys), cytoplasmic + 17 tRNA(His), cytoplasmic + 22 tRNA(Tyr), cytoplasmic + 56 tRNA(Ala), cytoplasmic + 13 tRNA(Asn), cytoplasmic + 18 tRNA(Gln), cytoplasmic + 33 tRNA(Gly), cytoplasmic + 41 tRNA(Lys), cytoplasmic + 23 tRNA(Phe), cytoplasmic + 31 tRNA(Pro), cytoplasmic + 34 tRNA(Ser), cytoplasmic + 29 tRNA(Thr), cytoplasmic + 47 tRNA(Asp), cytoplasmic + KLMA 70281 peptide + 27 s_1583 + 40 s_1591 in the cytoplasm. r_KLMA_70281_peptide_translation, no gene assigned.
- 1113 ATP + 2226 H2O + 1113 GTP + 19 Val-tRNA(Val) + 34 Ile-tRNA(Ile) + 49 Leu-tRNA(Leu) + 12 Trp-tRNA(Trp) + 15 Met-tRNA(Met) + 3 Cys-tRNA(Cys) + 13 His-tRNA(His) + 28 Tyr-tRNA(Tyr) + 32 Ala-tRNA(Ala) + 22 Asn-tRNA(Asn) + 15 Gln-tRNA(Gln) + 48 Gly-tRNA(Gly) + 41 Lys-tRNA(Lys) + 29 Phe-tRNA(Phe) + 35 Pro-tRNA(Pro) + 25 Ser-tRNA(Ser) + 36 Thr-tRNA(Thr) + 39 Asp-tRNA(Asp) + 19 s_0428 + 42 s_0748 -> 2226 H+ + 1113 ADP + 2226 phosphate + 1113 GDP + 19 tRNA(Val), cytoplasmic + 34 tRNA(Ile), cytoplasmic + 49 tRNA(Leu), cytoplasmic + 12 tRNA(Trp), cytoplasmic + 15 tRNA(Met), cytoplasmic + 3 tRNA(Cys), cytoplasmic + 13 tRNA(His), cytoplasmic + 28 tRNA(Tyr), cytoplasmic + 32 tRNA(Ala), cytoplasmic + 22 tRNA(Asn), cytoplasmic + 15 tRNA(Gln), cytoplasmic + 48 tRNA(Gly), cytoplasmic + 41 tRNA(Lys), cytoplasmic + 29 tRNA(Phe), cytoplasmic + 35 tRNA(Pro), cytoplasmic + 25 tRNA(Ser), cytoplasmic + 36 tRNA(Thr), cytoplasmic + 39 tRNA(Asp), cytoplasmic + KLMA 70286 peptide + 19 s_1583 + 42 s_1591 in the cytoplasm. r_KLMA_70286_peptide_translation, no gene assigned.
- 905 ATP + 1810 H2O + 905 GTP + 37 Val-tRNA(Val) + 27 Ile-tRNA(Ile) + 42 Leu-tRNA(Leu) + 17 Trp-tRNA(Trp) + 13 Met-tRNA(Met) + 14 Cys-tRNA(Cys) + 7 His-tRNA(His) + 21 Tyr-tRNA(Tyr) + 39 Ala-tRNA(Ala) + 18 Asn-tRNA(Asn) + 9 Gln-tRNA(Gln) + 50 Gly-tRNA(Gly) + 16 Lys-tRNA(Lys) + 28 Phe-tRNA(Phe) + 12 Pro-tRNA(Pro) + 26 Ser-tRNA(Ser) + 28 Thr-tRNA(Thr) + 19 Asp-tRNA(Asp) + 13 s_0428 + 16 s_0748 -> 1810 H+ + 905 ADP + 1810 phosphate + 905 GDP + 37 tRNA(Val), cytoplasmic + 27 tRNA(Ile), cytoplasmic + 42 tRNA(Leu), cytoplasmic + 17 tRNA(Trp), cytoplasmic + 13 tRNA(Met), cytoplasmic + 14 tRNA(Cys), cytoplasmic + 7 tRNA(His), cytoplasmic + 21 tRNA(Tyr), cytoplasmic + 39 tRNA(Ala), cytoplasmic + 18 tRNA(Asn), cytoplasmic + 9 tRNA(Gln), cytoplasmic + 50 tRNA(Gly), cytoplasmic + 16 tRNA(Lys), cytoplasmic + 28 tRNA(Phe), cytoplasmic + 12 tRNA(Pro), cytoplasmic + 26 tRNA(Ser), cytoplasmic + 28 tRNA(Thr), cytoplasmic + 19 tRNA(Asp), cytoplasmic + KLMA 70289 peptide + 13 s_1583 + 16 s_1591 in the cytoplasm. r_KLMA_70289_peptide_translation, no gene assigned.
- 101 ATP + 202 H2O + 101 GTP + 2 Val-tRNA(Val) + 2 Ile-tRNA(Ile) + 5 Leu-tRNA(Leu) + 2 Trp-tRNA(Trp) + 2 Met-tRNA(Met) + His-tRNA(His) + Tyr-tRNA(Tyr) + 6 Ala-tRNA(Ala) + 3 Asn-tRNA(Asn) + 8 Gln-tRNA(Gln) + Gly-tRNA(Gly) + 5 Lys-tRNA(Lys) + 3 Phe-tRNA(Phe) + 2 Pro-tRNA(Pro) + 3 Ser-tRNA(Ser) + Thr-tRNA(Thr) + 3 s_0748 -> 202 H+ + 101 ADP + 202 phosphate + 101 GDP + 2 tRNA(Val), cytoplasmic + 2 tRNA(Ile), cytoplasmic + 5 tRNA(Leu), cytoplasmic + 2 tRNA(Trp), cytoplasmic + 2 tRNA(Met), cytoplasmic + tRNA(His), cytoplasmic + tRNA(Tyr), cytoplasmic + 6 tRNA(Ala), cytoplasmic + 3 tRNA(Asn), cytoplasmic + 8 tRNA(Gln), cytoplasmic + tRNA(Gly), cytoplasmic + 5 tRNA(Lys), cytoplasmic + 3 tRNA(Phe), cytoplasmic + 2 tRNA(Pro), cytoplasmic + 3 tRNA(Ser), cytoplasmic + tRNA(Thr), cytoplasmic + KLMA 70295 peptide + 3 s_1591 in the cytoplasm. r_KLMA_70295_peptide_translation, no gene assigned.
- 721 ATP + 1442 H2O + 721 GTP + 28 Val-tRNA(Val) + 17 Ile-tRNA(Ile) + 46 Leu-tRNA(Leu) + 4 Trp-tRNA(Trp) + 5 Met-tRNA(Met) + 2 His-tRNA(His) + 14 Tyr-tRNA(Tyr) + 25 Ala-tRNA(Ala) + 15 Asn-tRNA(Asn) + 20 Gln-tRNA(Gln) + 24 Gly-tRNA(Gly) + 33 Lys-tRNA(Lys) + 19 Phe-tRNA(Phe) + 10 Pro-tRNA(Pro) + 31 Ser-tRNA(Ser) + 21 Thr-tRNA(Thr) + 10 Asp-tRNA(Asp) + 16 s_0428 + 20 s_0748 -> 1442 H+ + 721 ADP + 1442 phosphate + 721 GDP + 28 tRNA(Val), cytoplasmic + 17 tRNA(Ile), cytoplasmic + 46 tRNA(Leu), cytoplasmic + 4 tRNA(Trp), cytoplasmic + 5 tRNA(Met), cytoplasmic + 2 tRNA(His), cytoplasmic + 14 tRNA(Tyr), cytoplasmic + 25 tRNA(Ala), cytoplasmic + 15 tRNA(Asn), cytoplasmic + 20 tRNA(Gln), cytoplasmic + 24 tRNA(Gly), cytoplasmic + 33 tRNA(Lys), cytoplasmic + 19 tRNA(Phe), cytoplasmic + 10 tRNA(Pro), cytoplasmic + 31 tRNA(Ser), cytoplasmic + 21 tRNA(Thr), cytoplasmic + 10 tRNA(Asp), cytoplasmic + KLMA 70301 peptide + 16 s_1583 + 20 s_1591 in the cytoplasm. r_KLMA_70301_peptide_translation, no gene assigned.
- 739 ATP + 1478 H2O + 739 GTP + 17 Val-tRNA(Val) + 22 Ile-tRNA(Ile) + 36 Leu-tRNA(Leu) + 11 Trp-tRNA(Trp) + 8 Met-tRNA(Met) + 3 Cys-tRNA(Cys) + 11 His-tRNA(His) + 11 Tyr-tRNA(Tyr) + 16 Ala-tRNA(Ala) + 10 Asn-tRNA(Asn) + 10 Gln-tRNA(Gln) + 15 Gly-tRNA(Gly) + 38 Lys-tRNA(Lys) + 16 Phe-tRNA(Phe) + 17 Pro-tRNA(Pro) + 22 Ser-tRNA(Ser) + 34 Thr-tRNA(Thr) + 24 Asp-tRNA(Asp) + 24 s_0428 + 24 s_0748 -> 1478 H+ + 739 ADP + 1478 phosphate + 739 GDP + 17 tRNA(Val), cytoplasmic + 22 tRNA(Ile), cytoplasmic + 36 tRNA(Leu), cytoplasmic + 11 tRNA(Trp), cytoplasmic + 8 tRNA(Met), cytoplasmic + 3 tRNA(Cys), cytoplasmic + 11 tRNA(His), cytoplasmic + 11 tRNA(Tyr), cytoplasmic + 16 tRNA(Ala), cytoplasmic + 10 tRNA(Asn), cytoplasmic + 10 tRNA(Gln), cytoplasmic + 15 tRNA(Gly), cytoplasmic + 38 tRNA(Lys), cytoplasmic + 16 tRNA(Phe), cytoplasmic + 17 tRNA(Pro), cytoplasmic + 22 tRNA(Ser), cytoplasmic + 34 tRNA(Thr), cytoplasmic + 24 tRNA(Asp), cytoplasmic + KLMA 70307 peptide + 24 s_1583 + 24 s_1591 in the cytoplasm. r_KLMA_70307_peptide_translation, no gene assigned.
- 1507 ATP + 3014 H2O + 1507 GTP + 42 Val-tRNA(Val) + 54 Ile-tRNA(Ile) + 79 Leu-tRNA(Leu) + 4 Trp-tRNA(Trp) + 15 Met-tRNA(Met) + 11 Cys-tRNA(Cys) + 18 His-tRNA(His) + 29 Tyr-tRNA(Tyr) + 35 Ala-tRNA(Ala) + 40 Asn-tRNA(Asn) + 23 Gln-tRNA(Gln) + 47 Gly-tRNA(Gly) + 60 Lys-tRNA(Lys) + 31 Phe-tRNA(Phe) + 31 Pro-tRNA(Pro) + 67 Ser-tRNA(Ser) + 52 Thr-tRNA(Thr) + 36 Asp-tRNA(Asp) + 29 s_0428 + 50 s_0748 -> 3014 H+ + 1507 ADP + 3014 phosphate + 1507 GDP + 42 tRNA(Val), cytoplasmic + 54 tRNA(Ile), cytoplasmic + 79 tRNA(Leu), cytoplasmic + 4 tRNA(Trp), cytoplasmic + 15 tRNA(Met), cytoplasmic + 11 tRNA(Cys), cytoplasmic + 18 tRNA(His), cytoplasmic + 29 tRNA(Tyr), cytoplasmic + 35 tRNA(Ala), cytoplasmic + 40 tRNA(Asn), cytoplasmic + 23 tRNA(Gln), cytoplasmic + 47 tRNA(Gly), cytoplasmic + 60 tRNA(Lys), cytoplasmic + 31 tRNA(Phe), cytoplasmic + 31 tRNA(Pro), cytoplasmic + 67 tRNA(Ser), cytoplasmic + 52 tRNA(Thr), cytoplasmic + 36 tRNA(Asp), cytoplasmic + KLMA 70312 peptide + 29 s_1583 + 50 s_1591 in the cytoplasm. r_KLMA_70312_peptide_translation, no gene assigned.
- 1077 ATP + 2154 H2O + 1077 GTP + 43 Val-tRNA(Val) + 30 Ile-tRNA(Ile) + 54 Leu-tRNA(Leu) + 3 Trp-tRNA(Trp) + 13 Met-tRNA(Met) + 4 Cys-tRNA(Cys) + 12 His-tRNA(His) + 18 Tyr-tRNA(Tyr) + 34 Ala-tRNA(Ala) + 33 Asn-tRNA(Asn) + 14 Gln-tRNA(Gln) + 43 Gly-tRNA(Gly) + 45 Lys-tRNA(Lys) + 22 Phe-tRNA(Phe) + 27 Pro-tRNA(Pro) + 37 Ser-tRNA(Ser) + 27 Thr-tRNA(Thr) + 31 Asp-tRNA(Asp) + 23 s_0428 + 25 s_0748 -> 2154 H+ + 1077 ADP + 2154 phosphate + 1077 GDP + 43 tRNA(Val), cytoplasmic + 30 tRNA(Ile), cytoplasmic + 54 tRNA(Leu), cytoplasmic + 3 tRNA(Trp), cytoplasmic + 13 tRNA(Met), cytoplasmic + 4 tRNA(Cys), cytoplasmic + 12 tRNA(His), cytoplasmic + 18 tRNA(Tyr), cytoplasmic + 34 tRNA(Ala), cytoplasmic + 33 tRNA(Asn), cytoplasmic + 14 tRNA(Gln), cytoplasmic + 43 tRNA(Gly), cytoplasmic + 45 tRNA(Lys), cytoplasmic + 22 tRNA(Phe), cytoplasmic + 27 tRNA(Pro), cytoplasmic + 37 tRNA(Ser), cytoplasmic + 27 tRNA(Thr), cytoplasmic + 31 tRNA(Asp), cytoplasmic + KLMA 70313 peptide + 23 s_1583 + 25 s_1591 in the cytoplasm. r_KLMA_70313_peptide_translation, no gene assigned.
- 945 ATP + 1890 H2O + 945 GTP + 37 Val-tRNA(Val) + 28 Ile-tRNA(Ile) + 44 Leu-tRNA(Leu) + 9 Trp-tRNA(Trp) + 9 Met-tRNA(Met) + 7 Cys-tRNA(Cys) + 14 His-tRNA(His) + 15 Tyr-tRNA(Tyr) + 17 Ala-tRNA(Ala) + 21 Asn-tRNA(Asn) + 14 Gln-tRNA(Gln) + 28 Gly-tRNA(Gly) + 38 Lys-tRNA(Lys) + 22 Phe-tRNA(Phe) + 18 Pro-tRNA(Pro) + 34 Ser-tRNA(Ser) + 23 Thr-tRNA(Thr) + 32 Asp-tRNA(Asp) + 25 s_0428 + 37 s_0748 -> 1890 H+ + 945 ADP + 1890 phosphate + 945 GDP + 37 tRNA(Val), cytoplasmic + 28 tRNA(Ile), cytoplasmic + 44 tRNA(Leu), cytoplasmic + 9 tRNA(Trp), cytoplasmic + 9 tRNA(Met), cytoplasmic + 7 tRNA(Cys), cytoplasmic + 14 tRNA(His), cytoplasmic + 15 tRNA(Tyr), cytoplasmic + 17 tRNA(Ala), cytoplasmic + 21 tRNA(Asn), cytoplasmic + 14 tRNA(Gln), cytoplasmic + 28 tRNA(Gly), cytoplasmic + 38 tRNA(Lys), cytoplasmic + 22 tRNA(Phe), cytoplasmic + 18 tRNA(Pro), cytoplasmic + 34 tRNA(Ser), cytoplasmic + 23 tRNA(Thr), cytoplasmic + 32 tRNA(Asp), cytoplasmic + KLMA 70339 peptide + 25 s_1583 + 37 s_1591 in the cytoplasm. r_KLMA_70339_peptide_translation, no gene assigned.
- 665 ATP + 1330 H2O + 665 GTP + 21 Val-tRNA(Val) + 18 Ile-tRNA(Ile) + 31 Leu-tRNA(Leu) + 3 Trp-tRNA(Trp) + 6 Met-tRNA(Met) + 6 Cys-tRNA(Cys) + 13 His-tRNA(His) + 7 Tyr-tRNA(Tyr) + 34 Ala-tRNA(Ala) + 9 Asn-tRNA(Asn) + 17 Gln-tRNA(Gln) + 28 Gly-tRNA(Gly) + 16 Lys-tRNA(Lys) + 7 Phe-tRNA(Phe) + 15 Pro-tRNA(Pro) + 20 Ser-tRNA(Ser) + 18 Thr-tRNA(Thr) + 21 Asp-tRNA(Asp) + 20 s_0428 + 22 s_0748 -> 1330 H+ + 665 ADP + 1330 phosphate + 665 GDP + 21 tRNA(Val), cytoplasmic + 18 tRNA(Ile), cytoplasmic + 31 tRNA(Leu), cytoplasmic + 3 tRNA(Trp), cytoplasmic + 6 tRNA(Met), cytoplasmic + 6 tRNA(Cys), cytoplasmic + 13 tRNA(His), cytoplasmic + 7 tRNA(Tyr), cytoplasmic + 34 tRNA(Ala), cytoplasmic + 9 tRNA(Asn), cytoplasmic + 17 tRNA(Gln), cytoplasmic + 28 tRNA(Gly), cytoplasmic + 16 tRNA(Lys), cytoplasmic + 7 tRNA(Phe), cytoplasmic + 15 tRNA(Pro), cytoplasmic + 20 tRNA(Ser), cytoplasmic + 18 tRNA(Thr), cytoplasmic + 21 tRNA(Asp), cytoplasmic + KLMA 70349 peptide + 20 s_1583 + 22 s_1591 in the cytoplasm. r_KLMA_70349_peptide_translation, no gene assigned.
- 613 ATP + 1226 H2O + 613 GTP + 19 Val-tRNA(Val) + 15 Ile-tRNA(Ile) + 27 Leu-tRNA(Leu) + 3 Trp-tRNA(Trp) + 12 Met-tRNA(Met) + 2 Cys-tRNA(Cys) + 13 Tyr-tRNA(Tyr) + 36 Ala-tRNA(Ala) + 11 Asn-tRNA(Asn) + 10 Gln-tRNA(Gln) + 33 Gly-tRNA(Gly) + 26 Lys-tRNA(Lys) + 23 Phe-tRNA(Phe) + 5 Pro-tRNA(Pro) + 20 Ser-tRNA(Ser) + 13 Thr-tRNA(Thr) + 14 Asp-tRNA(Asp) + 16 s_0428 + 8 s_0748 -> 1226 H+ + 613 ADP + 1226 phosphate + 613 GDP + 19 tRNA(Val), cytoplasmic + 15 tRNA(Ile), cytoplasmic + 27 tRNA(Leu), cytoplasmic + 3 tRNA(Trp), cytoplasmic + 12 tRNA(Met), cytoplasmic + 2 tRNA(Cys), cytoplasmic + 13 tRNA(Tyr), cytoplasmic + 36 tRNA(Ala), cytoplasmic + 11 tRNA(Asn), cytoplasmic + 10 tRNA(Gln), cytoplasmic + 33 tRNA(Gly), cytoplasmic + 26 tRNA(Lys), cytoplasmic + 23 tRNA(Phe), cytoplasmic + 5 tRNA(Pro), cytoplasmic + 20 tRNA(Ser), cytoplasmic + 13 tRNA(Thr), cytoplasmic + 14 tRNA(Asp), cytoplasmic + KLMA 70354 peptide + 16 s_1583 + 8 s_1591 in the cytoplasm. r_KLMA_70354_peptide_translation, no gene assigned.
- 1949 ATP + 3898 H2O + 1949 GTP + 78 Val-tRNA(Val) + 78 Ile-tRNA(Ile) + 82 Leu-tRNA(Leu) + 2 Trp-tRNA(Trp) + 19 Met-tRNA(Met) + 12 Cys-tRNA(Cys) + 21 His-tRNA(His) + 26 Tyr-tRNA(Tyr) + 84 Ala-tRNA(Ala) + 40 Asn-tRNA(Asn) + 33 Gln-tRNA(Gln) + 77 Gly-tRNA(Gly) + 84 Lys-tRNA(Lys) + 27 Phe-tRNA(Phe) + 50 Pro-tRNA(Pro) + 49 Ser-tRNA(Ser) + 57 Thr-tRNA(Thr) + 51 Asp-tRNA(Asp) + 40 s_0428 + 64 s_0748 -> 3898 H+ + 1949 ADP + 3898 phosphate + 1949 GDP + 78 tRNA(Val), cytoplasmic + 78 tRNA(Ile), cytoplasmic + 82 tRNA(Leu), cytoplasmic + 2 tRNA(Trp), cytoplasmic + 19 tRNA(Met), cytoplasmic + 12 tRNA(Cys), cytoplasmic + 21 tRNA(His), cytoplasmic + 26 tRNA(Tyr), cytoplasmic + 84 tRNA(Ala), cytoplasmic + 40 tRNA(Asn), cytoplasmic + 33 tRNA(Gln), cytoplasmic + 77 tRNA(Gly), cytoplasmic + 84 tRNA(Lys), cytoplasmic + 27 tRNA(Phe), cytoplasmic + 50 tRNA(Pro), cytoplasmic + 49 tRNA(Ser), cytoplasmic + 57 tRNA(Thr), cytoplasmic + 51 tRNA(Asp), cytoplasmic + KLMA 70359 peptide + 40 s_1583 + 64 s_1591 in the cytoplasm. r_KLMA_70359_peptide_translation, no gene assigned.
- 561 ATP + 1122 H2O + 561 GTP + 24 Val-tRNA(Val) + 18 Ile-tRNA(Ile) + 27 Leu-tRNA(Leu) + 5 Trp-tRNA(Trp) + 8 Met-tRNA(Met) + 7 Cys-tRNA(Cys) + 9 His-tRNA(His) + 13 Tyr-tRNA(Tyr) + 16 Ala-tRNA(Ala) + 14 Asn-tRNA(Asn) + 14 Gln-tRNA(Gln) + 14 Gly-tRNA(Gly) + 15 Lys-tRNA(Lys) + 9 Phe-tRNA(Phe) + 11 Pro-tRNA(Pro) + 17 Ser-tRNA(Ser) + 11 Thr-tRNA(Thr) + 20 Asp-tRNA(Asp) + 14 s_0428 + 14 s_0748 -> 1122 H+ + 561 ADP + 1122 phosphate + 561 GDP + 24 tRNA(Val), cytoplasmic + 18 tRNA(Ile), cytoplasmic + 27 tRNA(Leu), cytoplasmic + 5 tRNA(Trp), cytoplasmic + 8 tRNA(Met), cytoplasmic + 7 tRNA(Cys), cytoplasmic + 9 tRNA(His), cytoplasmic + 13 tRNA(Tyr), cytoplasmic + 16 tRNA(Ala), cytoplasmic + 14 tRNA(Asn), cytoplasmic + 14 tRNA(Gln), cytoplasmic + 14 tRNA(Gly), cytoplasmic + 15 tRNA(Lys), cytoplasmic + 9 tRNA(Phe), cytoplasmic + 11 tRNA(Pro), cytoplasmic + 17 tRNA(Ser), cytoplasmic + 11 tRNA(Thr), cytoplasmic + 20 tRNA(Asp), cytoplasmic + KLMA 70370 peptide + 14 s_1583 + 14 s_1591 in the cytoplasm. r_KLMA_70370_peptide_translation, no gene assigned.
- 1113 ATP + 2226 H2O + 1113 GTP + 19 Val-tRNA(Val) + 34 Ile-tRNA(Ile) + 49 Leu-tRNA(Leu) + 12 Trp-tRNA(Trp) + 15 Met-tRNA(Met) + 3 Cys-tRNA(Cys) + 13 His-tRNA(His) + 28 Tyr-tRNA(Tyr) + 32 Ala-tRNA(Ala) + 22 Asn-tRNA(Asn) + 15 Gln-tRNA(Gln) + 48 Gly-tRNA(Gly) + 41 Lys-tRNA(Lys) + 29 Phe-tRNA(Phe) + 35 Pro-tRNA(Pro) + 25 Ser-tRNA(Ser) + 36 Thr-tRNA(Thr) + 39 Asp-tRNA(Asp) + 19 s_0428 + 42 s_0748 -> 2226 H+ + 1113 ADP + 2226 phosphate + 1113 GDP + 19 tRNA(Val), cytoplasmic + 34 tRNA(Ile), cytoplasmic + 49 tRNA(Leu), cytoplasmic + 12 tRNA(Trp), cytoplasmic + 15 tRNA(Met), cytoplasmic + 3 tRNA(Cys), cytoplasmic + 13 tRNA(His), cytoplasmic + 28 tRNA(Tyr), cytoplasmic + 32 tRNA(Ala), cytoplasmic + 22 tRNA(Asn), cytoplasmic + 15 tRNA(Gln), cytoplasmic + 48 tRNA(Gly), cytoplasmic + 41 tRNA(Lys), cytoplasmic + 29 tRNA(Phe), cytoplasmic + 35 tRNA(Pro), cytoplasmic + 25 tRNA(Ser), cytoplasmic + 36 tRNA(Thr), cytoplasmic + 39 tRNA(Asp), cytoplasmic + KLMA 70371 peptide + 19 s_1583 + 42 s_1591 in the cytoplasm. r_KLMA_70371_peptide_translation, no gene assigned.
- 1095 ATP + 2190 H2O + 1095 GTP + 31 Val-tRNA(Val) + 35 Ile-tRNA(Ile) + 49 Leu-tRNA(Leu) + 4 Trp-tRNA(Trp) + 16 Met-tRNA(Met) + 3 Cys-tRNA(Cys) + 16 His-tRNA(His) + 18 Tyr-tRNA(Tyr) + 47 Ala-tRNA(Ala) + 21 Asn-tRNA(Asn) + 20 Gln-tRNA(Gln) + 43 Gly-tRNA(Gly) + 32 Lys-tRNA(Lys) + 21 Phe-tRNA(Phe) + 17 Pro-tRNA(Pro) + 43 Ser-tRNA(Ser) + 36 Thr-tRNA(Thr) + 39 Asp-tRNA(Asp) + 23 s_0428 + 33 s_0748 -> 2190 H+ + 1095 ADP + 2190 phosphate + 1095 GDP + 31 tRNA(Val), cytoplasmic + 35 tRNA(Ile), cytoplasmic + 49 tRNA(Leu), cytoplasmic + 4 tRNA(Trp), cytoplasmic + 16 tRNA(Met), cytoplasmic + 3 tRNA(Cys), cytoplasmic + 16 tRNA(His), cytoplasmic + 18 tRNA(Tyr), cytoplasmic + 47 tRNA(Ala), cytoplasmic + 21 tRNA(Asn), cytoplasmic + 20 tRNA(Gln), cytoplasmic + 43 tRNA(Gly), cytoplasmic + 32 tRNA(Lys), cytoplasmic + 21 tRNA(Phe), cytoplasmic + 17 tRNA(Pro), cytoplasmic + 43 tRNA(Ser), cytoplasmic + 36 tRNA(Thr), cytoplasmic + 39 tRNA(Asp), cytoplasmic + KLMA 70377 peptide + 23 s_1583 + 33 s_1591 in the cytoplasm. r_KLMA_70377_peptide_translation, no gene assigned.
- 1269 ATP + 2538 H2O + 1269 GTP + 44 Val-tRNA(Val) + 45 Ile-tRNA(Ile) + 54 Leu-tRNA(Leu) + 11 Trp-tRNA(Trp) + 18 Met-tRNA(Met) + 11 Cys-tRNA(Cys) + 13 His-tRNA(His) + 29 Tyr-tRNA(Tyr) + 49 Ala-tRNA(Ala) + 33 Asn-tRNA(Asn) + 21 Gln-tRNA(Gln) + 41 Gly-tRNA(Gly) + 34 Lys-tRNA(Lys) + 46 Phe-tRNA(Phe) + 28 Pro-tRNA(Pro) + 46 Ser-tRNA(Ser) + 34 Thr-tRNA(Thr) + 24 Asp-tRNA(Asp) + 19 s_0428 + 34 s_0748 -> 2538 H+ + 1269 ADP + 2538 phosphate + 1269 GDP + 44 tRNA(Val), cytoplasmic + 45 tRNA(Ile), cytoplasmic + 54 tRNA(Leu), cytoplasmic + 11 tRNA(Trp), cytoplasmic + 18 tRNA(Met), cytoplasmic + 11 tRNA(Cys), cytoplasmic + 13 tRNA(His), cytoplasmic + 29 tRNA(Tyr), cytoplasmic + 49 tRNA(Ala), cytoplasmic + 33 tRNA(Asn), cytoplasmic + 21 tRNA(Gln), cytoplasmic + 41 tRNA(Gly), cytoplasmic + 34 tRNA(Lys), cytoplasmic + 46 tRNA(Phe), cytoplasmic + 28 tRNA(Pro), cytoplasmic + 46 tRNA(Ser), cytoplasmic + 34 tRNA(Thr), cytoplasmic + 24 tRNA(Asp), cytoplasmic + KLMA 70381 peptide + 19 s_1583 + 34 s_1591 in the cytoplasm. r_KLMA_70381_peptide_translation, no gene assigned.
- 1263 ATP + 2526 H2O + 1263 GTP + 43 Val-tRNA(Val) + 50 Ile-tRNA(Ile) + 53 Leu-tRNA(Leu) + 11 Trp-tRNA(Trp) + 17 Met-tRNA(Met) + 11 Cys-tRNA(Cys) + 13 His-tRNA(His) + 31 Tyr-tRNA(Tyr) + 54 Ala-tRNA(Ala) + 33 Asn-tRNA(Asn) + 21 Gln-tRNA(Gln) + 37 Gly-tRNA(Gly) + 34 Lys-tRNA(Lys) + 45 Phe-tRNA(Phe) + 28 Pro-tRNA(Pro) + 48 Ser-tRNA(Ser) + 31 Thr-tRNA(Thr) + 22 Asp-tRNA(Asp) + 16 s_0428 + 33 s_0748 -> 2526 H+ + 1263 ADP + 2526 phosphate + 1263 GDP + 43 tRNA(Val), cytoplasmic + 50 tRNA(Ile), cytoplasmic + 53 tRNA(Leu), cytoplasmic + 11 tRNA(Trp), cytoplasmic + 17 tRNA(Met), cytoplasmic + 11 tRNA(Cys), cytoplasmic + 13 tRNA(His), cytoplasmic + 31 tRNA(Tyr), cytoplasmic + 54 tRNA(Ala), cytoplasmic + 33 tRNA(Asn), cytoplasmic + 21 tRNA(Gln), cytoplasmic + 37 tRNA(Gly), cytoplasmic + 34 tRNA(Lys), cytoplasmic + 45 tRNA(Phe), cytoplasmic + 28 tRNA(Pro), cytoplasmic + 48 tRNA(Ser), cytoplasmic + 31 tRNA(Thr), cytoplasmic + 22 tRNA(Asp), cytoplasmic + KLMA 70382 peptide + 16 s_1583 + 33 s_1591 in the cytoplasm. r_KLMA_70382_peptide_translation, no gene assigned.